Valine, leucine and isoleucine degradation in Peptoniphilus harei ACS 146 V Sch2b
Subsystem of EMBL GEMs Peptoniphilus harei ACS 146 V Sch2b, a genome-scale metabolic model of Peptoniphilus harei ACS 146 V Sch2b. It holds 3 reactions and 1 gene.
The model file names no subsystems; reactions are grouped by the subsystem or pathway that their identifiers have in BiGG, VMH, KEGG or MetaCyc, so a group may be only a fragment of its pathway.

- H2O + Trans-2-Methylbut-2-enoyl-CoA <-> (S)-3-Hydroxy-2-methylbutyryl-CoA in the cytosol. 2 Methylprop 2 enoyl CoA  2 Methylbut 2 enoyl CoA (EC 4.2.1.17), no gene assigned.
- NAD+ + (S)-3-Hydroxy-2-methylbutyryl-CoA <-> H+ + NADH + 2-Methyl-3-acetoacetyl-CoA in the cytosol. 3 hydroxyacyl CoA dehydrogenase  2 Methylacetoacetyl CoA (EC 1.1.1.35), no gene assigned.
- CoA + 2-Methyl-3-acetoacetyl-CoA -> Acetyl-CoA + Propanoyl-CoA in the cytosol. 2-Methylacetyl-CoA thiolase (EC 2.3.1.9), encoded by WP_005957335.1.